stearate biosynthesis IV in an organism or community that the file does not name
Subsystem of protein (wtscott31/megasphaera-mjr8396c-gem), a genome-scale metabolic model of an organism or community that the file does not name. It holds 58 reactions and 6 genes.

- ATP + CoA + Butyrate -> PPi + H+ + AMP + Butyryl-CoA in the cytosol. Butanoate:CoA ligase (AMP-forming) (EC 6.2.1.2, 6.2.1.3), encoded by WP_003809451.1 or WP_033499457.1 or WP_038444429.1 or WP_038445168.1. KEGG R01176; MetaNetX MNXR106852.
- ATP + CoA + Palmitate -> PPi + H+ + AMP + Palmitoyl-CoA in the cytosol. Palmitate:CoA ligase (AMP-forming) (EC 6.2.1.2, 6.2.1.3), encoded by WP_003809451.1 or WP_033499457.1 or WP_038444429.1 or WP_038445168.1. KEGG R01280; MetaNetX MNXR99153.
- ATP + CoA + fa1 -> PPi + AMP + fa1coa in the cytosol. FACOAL140(ISO) (EC 6.2.1.2, 6.2.1.3), encoded by WP_003809451.1 or WP_033499457.1 or WP_038444429.1 or WP_038445168.1.
- ATP + CoA + fa4 -> PPi + AMP + fa4coa in the cytosol. FACOAL150(anteiso) (EC 6.2.1.2, 6.2.1.3), encoded by WP_003809451.1 or WP_033499457.1 or WP_038444429.1 or WP_038445168.1.
- ATP + CoA + fa3 -> PPi + AMP + fa3coa in the cytosol. FACOAL150(ISO) (EC 6.2.1.2, 6.2.1.3), encoded by WP_003809451.1 or WP_033499457.1 or WP_038444429.1 or WP_038445168.1.
- ATP + CoA + fa6 -> PPi + AMP + fa6coa in the cytosol. FACOAL160(ISO) (EC 6.2.1.2, 6.2.1.3), encoded by WP_003809451.1 or WP_033499457.1 or WP_038444429.1 or WP_038445168.1.
- ATP + CoA + fa12 -> PPi + AMP + fa12coa in the cytosol. FACOAL170(anteiso) (EC 6.2.1.2, 6.2.1.3), encoded by WP_003809451.1 or WP_033499457.1 or WP_038444429.1 or WP_038445168.1.
- ATP + CoA + fa11 -> PPi + AMP + fa11coa in the cytosol. FACOAL170(ISO) (EC 6.2.1.2, 6.2.1.3), encoded by WP_003809451.1 or WP_033499457.1 or WP_038444429.1 or WP_038445168.1.
- D-3-Hydroxyhexanoyl-[acp] <-> H2O + (2E)-Hexenoyl-[acp] in the cytosol. (3R)-3-Hydroxybutanoyl-[acyl-carrier-protein] hydro-lyase (EC 2.3.1.85, 2.3.1.86), encoded by WP_003809451.1 or WP_033499457.1 or WP_038444020.1 or WP_038444429.1 or WP_038445168.1. KEGG R04954; MetaNetX MNXR94887.
- R-3-hydroxypalmitoyl-acyl-carrierprotein- <-> H2O + (2E)-Hexadecenoyl-[acp] in the cytosol. (3R)-3-Hydroxypalmitoyl-[acyl-carrier-protein] hydro-lyase (EC 2.3.1.85, 2.3.1.86), encoded by WP_003809451.1 or WP_033499457.1 or WP_038444020.1 or WP_038444429.1 or WP_038445168.1. KEGG R04544; MetaNetX MNXR94881.
- (R)-3-Hydroxyoctanoyl-[acyl-carrier protein] -> H2O + (2E)-Octenoyl-[acp] in the cytosol. (3R)-3-Hydroxybutanoyl-[acyl-carrier-protein] hydro-lyase (EC 2.3.1.85, 2.3.1.86), encoded by WP_003809451.1 or WP_033499457.1 or WP_038444020.1 or WP_038444429.1 or WP_038445168.1. KEGG R04537; MetaNetX MNXR94888.
- HMA <-> H2O + (2E)-Tetradecenoyl-[acp] in the cytosol. (3R)-3-Hydroxypalmitoyl-[acyl-carrier-protein] hydro-lyase (EC 2.3.1.85, 2.3.1.86), encoded by WP_003809451.1 or WP_033499457.1 or WP_038444020.1 or WP_038444429.1 or WP_038445168.1. KEGG R04568; MetaNetX MNXR94879.
- NADP + R-3-hydroxypalmitoyl-acyl-carrierprotein- <-> H+ + NADPH + 3-oxohexadecanoyl-acp in the cytosol. (3R)-3-Hydroxypalmitoyl-[acyl-carrier-protein]:NADP+ oxidoreductase (EC 2.3.1.85, 2.3.1.86), encoded by WP_003809451.1 or WP_033499457.1 or WP_038444020.1 or WP_038444429.1 or WP_038445168.1. KEGG R04543; MetaNetX MNXR94946.
- NADP + D-3-Hydroxyhexanoyl-[acp] <-> H+ + NADPH + 3-Oxohexanoyl-[acp] in the cytosol. (3R)-3-Hydroxyhexanoyl-[acyl-carrier-protein]:NADP+ oxidoreductase (EC 2.3.1.85, 2.3.1.86), encoded by WP_003809451.1 or WP_033499457.1 or WP_038444020.1 or WP_038444429.1 or WP_038445168.1. KEGG R04953; MetaNetX MNXR94952.
- NADP + (R)-3-Hydroxybutanoyl-[acyl-carrier protein] <-> H+ + NADPH + Acetoacetyl-ACP in the cytosol. (3R)-3-Hydroxybutanoyl-[acyl-carrier protein]:NADP+ oxidoreductase (EC 2.3.1.85, 2.3.1.86), encoded by WP_003809451.1 or WP_033499457.1 or WP_038444020.1 or WP_038444429.1 or WP_038445168.1. KEGG R04533; MetaNetX MNXR94951.
- NADP + D-3-Hydroxydodecanoyl-[acp] <-> H+ + NADPH + 3-oxododecanoyl-acp in the cytosol. (3R)-3-Hydroxydodecanoyl-[acyl-carrier-protein]:NADP+ oxidoreductase (EC 2.3.1.85, 2.3.1.86), encoded by WP_003809451.1 or WP_033499457.1 or WP_038444020.1 or WP_038444429.1 or WP_038445168.1. KEGG R04964; MetaNetX MNXR94942.
- NADP + (R)-3-Hydroxyoctanoyl-[acyl-carrier protein] <-> H+ + NADPH + 3-oxooctanoyl-acp in the cytosol. (3R)-3-Hydroxyoctanoyl-[acyl-carrier-protein]:NADP+ oxidoreductase (EC 2.3.1.85, 2.3.1.86), encoded by WP_003809451.1 or WP_033499457.1 or WP_038444020.1 or WP_038444429.1 or WP_038445168.1. KEGG R04536; MetaNetX MNXR94953.
- NADP + HMA <-> H+ + NADPH + 3-oxotetradecanoyl-acp in the cytosol. (3R)-3-Hydroxytetradecanoyl-[acyl-carrier-protein]:NADP+ oxidoreductase (EC 2.3.1.85, 2.3.1.86), encoded by WP_003809451.1 or WP_033499457.1 or WP_038444020.1 or WP_038444429.1 or WP_038445168.1. KEGG R04566; MetaNetX MNXR94944.
- H+ + Octanoyl-ACP + Malonyl-acyl-carrierprotein- -> CO2 + 3-oxodecanoyl-acp + ACP in the cytosol. Octanoyl-[acyl-carrier protein]:malonyl-[acyl-carrier-protein] C-acyltransferase (decarboxylating) (EC 2.3.1.85, 2.3.1.86), encoded by WP_003809451.1 or WP_033499457.1 or WP_038444429.1 or WP_038445168.1. KEGG R04960; MetaNetX MNXR109251.
- H+ + NADPH + 3-oxodecanoyl-acp -> NADP + (R)-3-Hydroxydecanoyl-[acyl-carrier protein] in the cytosol. (3R)-3-Hydroxydecanoyl-[acyl-carrier-protein]:NADP+ oxidoreductase (EC 2.3.1.85, 2.3.1.86), encoded by WP_003809451.1 or WP_033499457.1 or WP_038444020.1 or WP_038444429.1 or WP_038445168.1. KEGG R04534; MetaNetX MNXR94941.
- (R)-3-Hydroxydecanoyl-[acyl-carrier protein] <-> H2O + (2E)-Decenoyl-[acp] in the cytosol. (3R)-3-Hydroxybutanoyl-[acyl-carrier-protein] hydro-lyase (EC 2.3.1.85, 2.3.1.86), encoded by WP_003809451.1 or WP_033499457.1 or WP_038444020.1 or WP_038444429.1 or WP_038445168.1. KEGG R04535; MetaNetX MNXR94876.
- H+ + Myristoyl-ACP + Malonyl-acyl-carrierprotein- -> CO2 + 3-oxohexadecanoyl-acp + ACP in the cytosol. Tetradecanoyl-[acyl-carrier protein]:malonyl-[acyl-carrier-protein] C-acyltransferase (decarboxylating) (EC 2.3.1.85, 2.3.1.86), encoded by WP_003809451.1 or WP_033499457.1 or WP_038444429.1 or WP_038445168.1. KEGG R04968; MetaNetX MNXR109257.
- H+ + Dodecanoyl-ACP + Malonyl-acyl-carrierprotein- -> CO2 + 3-oxotetradecanoyl-acp + ACP in the cytosol. dodecanoyl-[acyl-carrier-protein]:malonyl-[acyl-carrier-protein] C-acyltransferase (decarboxylating) (EC 2.3.1.85, 2.3.1.86), encoded by WP_003809451.1 or WP_033499457.1 or WP_038444429.1 or WP_038445168.1. KEGG R04726; MetaNetX MNXR109082.
- H+ + Butyryl-ACP + Malonyl-acyl-carrierprotein- -> CO2 + 3-Oxohexanoyl-[acp] + ACP in the cytosol. butyryl-[acyl-carrier protein]:malonyl-[acyl-carrier-protein] C-acyltransferase (decarboxylating) (EC 2.3.1.85, 2.3.1.86), encoded by WP_003809451.1 or WP_033499457.1 or WP_038444429.1 or WP_038445168.1. KEGG R04952; MetaNetX MNXR109245.
- H+ + Malonyl-acyl-carrierprotein- + Acetyl-ACP -> CO2 + Acetoacetyl-ACP + ACP in the cytosol. Acyl-[acyl-carrier-protein]:malonyl-[acyl-carrier-protein] C-acyltransferase (decarboxylating) (EC 2.3.1.85, 2.3.1.86), encoded by WP_003809451.1 or WP_033499457.1 or WP_038444429.1 or WP_038445168.1. KEGG R04355; MetaNetX MNXR100912.
- H+ + Decanoyl-ACP + Malonyl-acyl-carrierprotein- -> CO2 + 3-oxododecanoyl-acp + ACP in the cytosol. Decanoyl-[acyl-carrier protein]:malonyl-[acyl-carrier-protein] C-acyltransferase (decarboxylating) (EC 2.3.1.85, 2.3.1.86), encoded by WP_003809451.1 or WP_033499457.1 or WP_038444429.1 or WP_038445168.1. KEGG R04963; MetaNetX MNXR109254.
- H+ + Hexanoyl-ACP + Malonyl-acyl-carrierprotein- -> CO2 + 3-oxooctanoyl-acp + ACP in the cytosol. hexanoyl-[acyl-carrier protein]:malonyl-[acyl-carrier-protein] C-acyltransferase (decarboxylating) (EC 2.3.1.85, 2.3.1.86), encoded by WP_003809451.1 or WP_033499457.1 or WP_038444429.1 or WP_038445168.1. KEGG R04957; MetaNetX MNXR109248.
- H2O + Dodecanoyl-ACP -> H+ + ACP + ddca in the cytosol. Dodecanoyl-[acyl-carrier-protein] hydrolase (EC 3.1.2.21), encoded by WP_038445502.1. KEGG R04014; MetaNetX MNXR108591.
- ATP + CoA + ddca -> PPi + H+ + AMP + Lauroyl-CoA in the cytosol. acyl-coenzyme A ligase (EC 6.2.1.2, 6.2.1.3), encoded by WP_003809451.1 or WP_033499457.1 or WP_038444429.1 or WP_038445168.1. MetaNetX MNXR120051.
- H2O + Decanoyl-ACP -> H+ + ACP + Decanoate in the cytosol. fatty-acyl-ACP hydrolase (EC 3.1.2.14), no gene assigned. KEGG R08158; MetaNetX MNXR111735.
- ATP + CoA + Decanoate -> PPi + H+ + AMP + Decanoyl-CoA in the cytosol. fatty-acid--CoA ligase (decanoate), peroxisomal (EC 6.2.1.2, 6.2.1.3), encoded by WP_003809451.1 or WP_033499457.1 or WP_038444429.1 or WP_038445168.1. MetaNetX MNXR118203.
- H2O + Myristoyl-ACP -> H+ + ACP + Myristic acid in the cytosol. fatty-acyl-ACP hydrolase (EC 3.1.2.14), no gene assigned. KEGG R08159; MetaNetX MNXR111736.
- ATP + CoA + Myristic acid -> PPi + H+ + AMP + Myristoyl-CoA in the cytosol. acyl-coenzyme A ligase (EC 6.2.1.2, 6.2.1.3), encoded by WP_003809451.1 or WP_033499457.1 or WP_038444429.1 or WP_038445168.1.
- H2O + Octanoyl-ACP -> H+ + ACP + octanoate in the cytosol. fatty-acyl-ACP hydrolase (EC 3.1.2.14), no gene assigned. KEGG R08157; MetaNetX MNXR111734.
- ATP + CoA + octanoate -> PPi + H+ + AMP + Octanoyl-CoA in the cytosol. octanoyl-CoA ligase (EC 6.2.1.2, 6.2.1.3), encoded by WP_003809451.1 or WP_033499457.1 or WP_038444429.1 or WP_038445168.1. MetaNetX MNXR99205.
- ATP [cytosol] + CoA [cytosol] + H+ [extracellular space] + Decanoate [extracellular space] -> PPi [cytosol] + 2 H+ [cytosol] + AMP [cytosol] + Decanoyl-CoA [cytosol]. fatty-acid-CoA ligase (decanoate transport via vectoral Co-A coupling) (EC 6.2.1.2, 6.2.1.3), encoded by WP_003809451.1 or WP_033499457.1 or WP_038444429.1 or WP_038445168.1.
- ATP [cytosol] + CoA [cytosol] + H+ [extracellular space] + ddca [extracellular space] -> PPi [cytosol] + 2 H+ [cytosol] + AMP [cytosol] + Lauroyl-CoA [cytosol]. fatty-acid-CoA ligase (dodecanoate transport via vectoral Co-A coupling) (EC 6.2.1.2, 6.2.1.3), encoded by WP_003809451.1 or WP_033499457.1 or WP_038444429.1 or WP_038445168.1.
- ATP [cytosol] + CoA [cytosol] + H+ [extracellular space] + Myristic acid [extracellular space] -> PPi [cytosol] + 2 H+ [cytosol] + AMP [cytosol] + Myristoyl-CoA [cytosol]. fatty-acid-CoA ligase (tetradecanoate transport via vectoral Co-A coupling) (EC 6.2.1.2, 6.2.1.3), encoded by WP_003809451.1 or WP_033499457.1 or WP_038444429.1 or WP_038445168.1.
- ATP [cytosol] + CoA [cytosol] + H+ [extracellular space] + tetradecenoate [extracellular space] -> PPi [cytosol] + H+ [cytosol] + AMP [cytosol] + Tetradecenoyl-CoA [cytosol]. fatty-acid-CoA ligase (tetradecenoate transport via vectoral Co-A coupling) (EC 6.2.1.2, 6.2.1.3), encoded by WP_003809451.1 or WP_033499457.1 or WP_038444429.1 or WP_038445168.1.
- ATP [cytosol] + CoA [cytosol] + H+ [extracellular space] + Palmitate [extracellular space] -> PPi [cytosol] + 2 H+ [cytosol] + AMP [cytosol] + Palmitoyl-CoA [cytosol]. fatty-acid-CoA ligase (hexadecanoate transport via vectoral Co-A coupling) (EC 6.2.1.2, 6.2.1.3), encoded by WP_003809451.1 or WP_033499457.1 or WP_038444429.1 or WP_038445168.1.
- ATP [cytosol] + CoA [cytosol] + H+ [extracellular space] + hexadecenoate [extracellular space] -> PPi [cytosol] + H+ [cytosol] + AMP [cytosol] + Hexadecenoyl-CoA [cytosol]. fatty-acid-CoA ligase (hexadecenoate transport via vectoral Co-A coupling) (EC 6.2.1.2, 6.2.1.3), encoded by WP_003809451.1 or WP_033499457.1 or WP_038444429.1 or WP_038445168.1.
- ATP [cytosol] + CoA [cytosol] + H+ [extracellular space] + ocdca [extracellular space] -> PPi [cytosol] + 2 H+ [cytosol] + AMP [cytosol] + strcoa [cytosol]. fatty-acid-CoA ligase (octadecanoate transport via vectoral Co-A coupling) (EC 6.2.1.2, 6.2.1.3), encoded by WP_003809451.1 or WP_033499457.1 or WP_038444429.1 or WP_038445168.1.
- ATP [cytosol] + CoA [cytosol] + H+ [extracellular space] + octadecenoate [extracellular space] -> PPi [cytosol] + H+ [cytosol] + AMP [cytosol] + Octadecenoyl-CoA [cytosol]. fatty-acid-CoA ligase (octadecenoate transport via vectoral Co-A coupling) (EC 6.2.1.2, 6.2.1.3), encoded by WP_003809451.1 or WP_033499457.1 or WP_038444429.1 or WP_038445168.1.
- ATP [cytosol] + CoA [cytosol] + H+ [extracellular space] + Hexanoate [extracellular space] -> PPi [cytosol] + 2 H+ [cytosol] + AMP [cytosol] + Hexanoyl-CoA [cytosol]. fatty-acid-CoA ligase (hexanoate transport via vectoral Co-A coupling) (EC 6.2.1.2, 6.2.1.3), encoded by WP_003809451.1 or WP_033499457.1 or WP_038444429.1 or WP_038445168.1.
- ATP [cytosol] + CoA [cytosol] + H+ [extracellular space] + octanoate [extracellular space] -> PPi [cytosol] + 2 H+ [cytosol] + AMP [cytosol] + Octanoyl-CoA [cytosol]. fatty-acid-CoA ligase (octanoate transport via vectoral Co-A coupling) (EC 6.2.1.2, 6.2.1.3), encoded by WP_003809451.1 or WP_033499457.1 or WP_038444429.1 or WP_038445168.1.
- ATP + CoA + octadecynoate -> PPi + AMP + Octadecynoyl-CoA in the cytosol. fatty-acid--CoA ligase (octadecynoate) (EC 6.2.1.2, 6.2.1.3), encoded by WP_003809451.1 or WP_033499457.1 or WP_038444429.1 or WP_038445168.1.
- H2O + Octadecanoyl-ACP -> H+ + ACP + ocdca in the cytosol. fatty-acyl-ACP hydrolase (EC 3.1.2.14), no gene assigned.
- ATP + CoA + ocdca -> PPi + H+ + AMP + strcoa in the cytosol. acyl-coenzyme A ligase (EC 6.2.1.2, 6.2.1.3), encoded by WP_003809451.1 or WP_033499457.1 or WP_038444429.1 or WP_038445168.1. MetaNetX MNXR99164.
- ATP + CoA + Fatty acid (Iso-C16:1) <-> PPi + H+ + AMP + Iso-C16:1 CoA in the cytosol. fatty-acid--CoA ligase (Iso-C16:1) (EC 6.2.1.2, 6.2.1.3), encoded by WP_003809451.1 or WP_033499457.1 or WP_038444429.1 or WP_038445168.1.
- ATP + CoA + Fatty acid (Anteiso-C17:1) <-> PPi + H+ + AMP + Anteiso-C17:1 CoA in the cytosol. fatty-acid--CoA ligase (anteiso-C17:1) (EC 6.2.1.2, 6.2.1.3), encoded by WP_003809451.1 or WP_033499457.1 or WP_038444429.1 or WP_038445168.1.
- ATP + CoA + Fatty acid (Iso-C17:1) <-> PPi + H+ + AMP + Iso-C17:1 CoA in the cytosol. fatty-acid--CoA ligase (Iso-C17:1) (EC 6.2.1.2, 6.2.1.3), encoded by WP_003809451.1 or WP_033499457.1 or WP_038444429.1 or WP_038445168.1.
- ATP + CoA + fa1 -> PPi + AMP + Iso-C14:0 CoA in the cytosol. fatty-acid--CoA ligase (Iso-C14:0) (EC 6.2.1.2, 6.2.1.3), encoded by WP_003809451.1 or WP_033499457.1 or WP_038444429.1 or WP_038445168.1.
- ATP + CoA + fa4 -> PPi + AMP + Anteiso-C15:0 CoA in the cytosol. fatty-acid--CoA ligase (anteiso-C15:0) (EC 6.2.1.2, 6.2.1.3), encoded by WP_003809451.1 or WP_033499457.1 or WP_038444429.1 or WP_038445168.1.
- ATP + CoA + fa3 -> PPi + AMP + Iso-C15:0 CoA in the cytosol. fatty-acid--CoA ligase (Iso-C15:0) (EC 6.2.1.2, 6.2.1.3), encoded by WP_003809451.1 or WP_033499457.1 or WP_038444429.1 or WP_038445168.1.
- ATP + CoA + fa6 -> PPi + AMP + Iso-C16:0 CoA in the cytosol. fatty-acid--CoA ligase (Iso-C16:0) (EC 6.2.1.2, 6.2.1.3), encoded by WP_003809451.1 or WP_033499457.1 or WP_038444429.1 or WP_038445168.1.
- ATP + CoA + fa11 -> PPi + AMP + Iso-C17:0 CoA in the cytosol. fatty-acid--CoA ligase (Iso-C17:0) (EC 6.2.1.2, 6.2.1.3), encoded by WP_003809451.1 or WP_033499457.1 or WP_038444429.1 or WP_038445168.1.
- ATP + CoA + Oleate -> PPi + H+ + AMP + cis-octadec-9-enoyl-coa in the cytosol. acyl coa transferase (c18:1(c9)) (EC 6.2.1.2, 6.2.1.3), encoded by WP_003809451.1 or WP_033499457.1 or WP_038444429.1 or WP_038445168.1. MetaNetX MNXR122919.
- H2O + Stearoyl-[acyl-carrier protein] -> H+ + ACP + ocdca in the cytosol. RXN-9548 (EC 3.1.2.14), no gene assigned.